# Quorum sensing - Dysgonomonas sp. HDW5B
KEGG pathway dyh02024
Organism: Dysgonomonas sp. HDW5B (Prokaryotes > Bacteria > Bacteroidota > Dysgonomonas)
Projected from a reference pathway through KEGG orthologs, so not all of it need apply to this organism.
Only part of this genome's gene assignments is listed here.
Class: Cellular Processes > Cellular community - prokaryotes

Genes
- G7051_02830: beta-mannosidase [K01218; EC 3.2.1.78]
- G7051_02870: beta-mannosidase [K01218; EC 3.2.1.78]
- G7051_02875: endoglucanase [K01218; EC 3.2.1.78]
- G7051_14545: glutamate decarboxylase [K01580; EC 4.1.1.15]
- G7051_15770: anthranilate synthase component I family protein [K01657; EC 4.1.3.27]
- G7051_15775: aminodeoxychorismate/anthranilate synthase component II [K01658; EC 4.1.3.27]
- G7051_03315: long-chain fatty acid--CoA ligase [K01897; EC 6.2.1.3]
- G7051_04095: long-chain fatty acid--CoA ligase [K01897; EC 6.2.1.3]
- G7051_17210: long-chain fatty acid--CoA ligase [K01897; EC 6.2.1.3]
- secA (G7051_16320): preprotein translocase subunit SecA [K03070; EC 7.4.2.8]
- secE (G7051_05165): preprotein translocase subunit SecE [K03073]
- secG (G7051_05030): preprotein translocase subunit SecG [K03075]
- secY (G7051_09790): preprotein translocase subunit SecY [K03076]
- ffh (G7051_10565): signal recognition particle protein [K03106; EC 3.6.5.4]
- ftsY (G7051_02965): fused signal recognition particle receptor [K03110]
- yajC (G7051_16460): preprotein translocase subunit YajC [K03210]
- yidC (G7051_17010): YidC/Oxa1 family membrane protein insertase [K03217]
- ribD (G7051_06815): bifunctional diaminohydroxyphosphoribosylaminopyrimidine deaminase/5-amino-6-(5-phosphoribosylamino)uracil reductase RibD [K11752; EC 3.5.4.26, 1.1.1.193]
- G7051_15720: protein translocase subunit SecDF [K12257]
